Metabolic pathways - Christiangramia salexigens (part 5 of 6)
KEGG pathway grl01100
Organism: Christiangramia salexigens (Prokaryotes > Bacteria > Bacteroidota > Christiangramia)
Genes are placed on KEGG's reference pathway by orthology. The organism may not use every step.

Further reactions
- Links beta-Carotene and Zeaxanthin. beta-Carotene + 4 Reduced ferredoxin + 2 H+ + 2 Oxygen <=> Zeaxanthin + 4 Oxidized ferredoxin + 2 H2O (R09747, EC 1.14.15.24). Catalysed by beta-carotene 3-hydroxylase: LPB144_00250.
- CoA <=> Acyl-carrier protein. CoA + Apo-[acyl-carrier protein] <=> Adenosine 3',5'-bisphosphate + Acyl-carrier protein (R01625, EC 2.7.8.7, 2.7.8.-). Catalysed by holo-[acyl-carrier protein] synthase: LPB144_03645; 4'-phosphopantetheinyl transferase: LPB144_11410.
- Acyl-carrier protein <=> Pantetheine 4'-phosphate. Acyl-carrier protein + H2O <=> Pantetheine 4'-phosphate + Apo-[acyl-carrier protein] (R01623, EC 3.1.4.14). Catalysed by acyl carrier protein phosphodiesterase: LPB144_01970.
- Hexadecanoyl-[acp] <=> Hexadecenoyl-[acyl-carrier protein]. Hexadecanoyl-[acp] + 2 Reduced ferredoxin + Oxygen + 2 H+ <=> Hexadecenoyl-[acyl-carrier protein] + 2 Oxidized ferredoxin + 2 H2O (R08161, EC 1.14.19.2). Catalysed by acyl-[acyl-carrier protein] desaturase: LPB144_10025.
- Acetoacetyl-CoA <=> Acetoacetate. Succinyl-CoA + Acetoacetate <=> Succinate + Acetoacetyl-CoA (R00410, EC 2.8.3.5). Catalysed by 3-oxoacid CoA-transferase subunit A: LPB144_10735; 3-oxoacid CoA-transferase subunit B: LPB144_10740.
- Acetoacetyl-CoA <=> (S)-3-Hydroxybutanoyl-CoA. (S)-3-Hydroxybutanoyl-CoA + NADP+ <=> Acetoacetyl-CoA + NADPH + H+ (R01976, EC 1.1.1.157). Catalysed by 3-hydroxybutyryl-CoA dehydrogenase: LPB144_00655.
- Propanoyl-CoA <=> 2-Methylacetoacetyl-CoA. Propanoyl-CoA + Acetyl-CoA <=> CoA + 2-Methylacetoacetyl-CoA (R00927, EC 2.3.1.16). Catalysed by acetyl-CoA acyltransferase: LPB144_04635.
- L-Glutamate <=> L-Glutamine. L-Glutamine + H2O <=> L-Glutamate + Ammonia (R00256, EC 3.5.1.2, 6.3.5.5). Catalysed by glutaminase: LPB144_12935; carbamoyl-phosphate synthase large subunit: LPB144_04515; carbamoyl-phosphate synthase small subunit: LPB144_12590.
- 2-Oxoglutaramate <=> 2-Oxoglutarate. 2-Oxoglutaramate + H2O <=> 2-Oxoglutarate + Ammonia (R00269, EC 3.5.1.3). Catalysed by omega-amidase: LPB144_09450.
- L-Glutamate <=> D-Glutamate (R00260, EC 5.1.1.3). Catalysed by glutamate racemase: LPB144_08130.
- 2-Oxoglutarate <=> L-Glutamate. 2 L-Glutamate + NADP+ <=> L-Glutamine + 2-Oxoglutarate + NADPH + H+ (R00114, EC 1.4.1.13). Catalysed by glutamate synthase (NADPH) large chain: LPB144_12120; glutamate synthase (NADPH) small chain: gltD.
- L-Glutamate <=> (S)-1-Pyrroline-5-carboxylate. (S)-1-Pyrroline-5-carboxylate + NAD+ + 2 H2O <=> L-Glutamate + NADH + H+ (R00707, EC 1.2.1.88). Catalysed by 1-pyrroline-5-carboxylate dehydrogenase: LPB144_07250.
- Glycine + 2-Oxoglutarate <=> Glyoxylate + L-Glutamate. Glycine + H2O + Oxygen <=> Glyoxylate + Ammonia + Hydrogen peroxide (R00366, EC 1.4.3.3). Catalysed by D-amino-acid oxidase: LPB144_05280.
- Glyoxylate <=> Glycolate. Glycolate + NADP+ <=> Glyoxylate + NADPH + H+ (R00465, EC 1.1.1.79). Catalysed by glyoxylate/hydroxypyruvate reductase: LPB144_07660.
- (4R)-4-Hydroxy-2-oxoglutarate <=> L-erythro-4-Hydroxyglutamate. L-erythro-4-Hydroxyglutamate + 2-Oxoglutarate <=> (4R)-4-Hydroxy-2-oxoglutarate + L-Glutamate (R05052, EC 2.6.1.1). Catalysed by aspartate aminotransferase: LPB144_07280, LPB144_13080.
- L-erythro-4-Hydroxyglutamate <=> L-1-Pyrroline-3-hydroxy-5-carboxylate. L-1-Pyrroline-3-hydroxy-5-carboxylate + NAD+ + 2 H2O <=> L-erythro-4-Hydroxyglutamate + NADH + H+ (R04444, EC 1.2.1.88). Catalysed by 1-pyrroline-5-carboxylate dehydrogenase: LPB144_07250.
- L-erythro-4-Hydroxyglutamate <=> L-1-Pyrroline-3-hydroxy-5-carboxylate. L-1-Pyrroline-3-hydroxy-5-carboxylate + NADP+ + 2 H2O <=> L-erythro-4-Hydroxyglutamate + NADPH + H+ (R04445, EC 1.2.1.88). Catalysed by 1-pyrroline-5-carboxylate dehydrogenase: LPB144_07250.
- L-erythro-4-Hydroxyglutamate <=> L-4-Hydroxyglutamate semialdehyde. L-erythro-4-Hydroxyglutamate + NADH + H+ <=> L-4-Hydroxyglutamate semialdehyde + NAD+ + H2O (R05051, EC 1.2.1.88). Catalysed by 1-pyrroline-5-carboxylate dehydrogenase: LPB144_07250.
- Hydroxypyruvate <=> 2-Hydroxy-3-oxopropanoate (R01394, EC 5.3.1.22). Catalysed by hydroxypyruvate isomerase: LPB144_01575.
- Glycine <=> L-2-Amino-3-oxobutanoic acid. Acetyl-CoA + Glycine <=> CoA + L-2-Amino-3-oxobutanoic acid (R00371, EC 2.3.1.29). Catalysed by glycine C-acetyltransferase: LPB144_03060, LPB144_10130.
- Glycine <=> L-Threonine. L-Threonine <=> Glycine + Acetaldehyde (R00751, EC 4.1.2.48). Catalysed by threonine aldolase: LPB144_03035.
- Acetate <=> Acetyl adenylate. ATP + Acetate <=> Diphosphate + Acetyl adenylate (R00316, EC 6.2.1.1). Catalysed by acetyl-CoA synthetase: LPB144_02535.
- Acetyl adenylate <=> Acetyl-CoA. Acetyl adenylate + CoA <=> AMP + Acetyl-CoA (R00236, EC 6.2.1.1). Catalysed by acetyl-CoA synthetase: LPB144_02535.
- alpha-D-Ribose 1,2-cyclic phosphate 5-phosphate <=> D-Ribose 1,5-bisphosphate. alpha-D-Ribose 1,2-cyclic phosphate 5-phosphate + H2O <=> D-Ribose 1,5-bisphosphate (R10205, EC 3.1.4.55). Catalysed by phosphoribosyl 1,2-cyclic phosphate phosphodiesterase: LPB144_04270.
- Pyruvate <=> Acetyl-CoA. Pyruvate + CoA + NAD+ <=> Acetyl-CoA + CO2 + NADH + H+ (R00209, EC 1.2.1.104). Catalysed by pyruvate dehydrogenase E1 component subunit alpha: LPB144_12205; pyruvate dehydrogenase E1 component subunit beta: LPB144_07740; dihydrolipoyl dehydrogenase: LPB144_01505, LPB144_02715; pyruvate dehydrogenase E2 component (dihydrolipoyllysine-residue acetyltransferase): LPB144_12210.
- Pyruvate <=> L-Cysteine. L-Cysteine + H2O <=> Hydrogen sulfide + Pyruvate + Ammonia (R00782, EC 4.4.1.13). Catalysed by cysteine-S-conjugate beta-lyase: LPB144_01000, LPB144_09850.
- L-Cystine <=> Thiocysteine. L-Cystine + H2O <=> Pyruvate + Ammonia + Thiocysteine (R02408, EC 4.4.1.13). Catalysed by cysteine-S-conjugate beta-lyase: LPB144_01000, LPB144_09850.
- L-Cysteate <=> 3-Sulfopyruvate. L-Cysteate + 2-Oxoglutarate <=> 3-Sulfopyruvate + L-Glutamate (R02433, EC 2.6.1.1). Catalysed by aspartate aminotransferase: LPB144_07280, LPB144_13080.
- D-Alanine <=> D-Alanyl-D-alanine. ATP + 2 D-Alanine <=> ADP + Orthophosphate + D-Alanyl-D-alanine (R01150, EC 6.3.2.4). Catalysed by D-alanine-D-alanine ligase: LPB144_13165.
- 3-Sulfinylpyruvate <=> 3-Sulfino-L-alanine. 3-Sulfino-L-alanine + 2-Oxoglutarate <=> 3-Sulfinylpyruvate + L-Glutamate (R02619, EC 2.6.1.1). Catalysed by aspartate aminotransferase: LPB144_07280, LPB144_13080.
- L-Cysteine + [Enzyme]-cysteine <=> [Enzyme]-S-sulfanylcysteine. [Enzyme]-cysteine + L-Cysteine <=> [Enzyme]-S-sulfanylcysteine + L-Alanine (R07460, EC 2.8.1.7). Catalysed by cysteine desulfurase: LPB144_02655.
- Mercaptopyruvate <=> L-Cysteine. L-Cysteine + 2-Oxoglutarate <=> Mercaptopyruvate + Glutamate (R00896, EC 2.6.1.1). Catalysed by aspartate aminotransferase: LPB144_07280, LPB144_13080.
- Phosphoenolpyruvate <=> Pyruvate. Nucleoside triphosphate + Pyruvate <=> NDP + Phosphoenolpyruvate (R02320, EC 2.7.1.40). Catalysed by pyruvate kinase: LPB144_10075.
- 2-Oxoglutarate <=> Succinyl-CoA. 2-Oxoglutarate + CoA + NAD+ <=> Succinyl-CoA + CO2 + NADH + H+ (R08549, EC 1.2.1.105). Catalysed by 2-oxoglutarate dehydrogenase E1 component: LPB144_11365; dihydrolipoyl dehydrogenase: LPB144_01505, LPB144_02715; 2-oxoglutarate dehydrogenase E2 component (dihydrolipoamide succinyltransferase): LPB144_05830, LPB144_11370.
- D-Glutamate <=> D-Glutamine. D-Glutamine + H2O <=> D-Glutamate + Ammonia (R01579, EC 3.5.1.2). Catalysed by glutaminase: LPB144_12935.
- 2-Hydroxy-2,4-pentadienoate <=> 2-Hydroxy-6-oxonona-2,4-diene-1,9-dioate. 2-Hydroxy-2,4-pentadienoate + Succinate <=> 2-Hydroxy-6-oxonona-2,4-diene-1,9-dioate + H2O (R02603, EC 3.7.1.14). Catalysed by 2-hydroxy-6-oxonona-2,4-dienedioate hydrolase: LPB144_12740.
- Phenylpyruvate <=> 2-Hydroxyphenylacetate. Phenylpyruvate + Oxygen <=> 2-Hydroxyphenylacetate + CO2 (R01372, EC 1.13.11.27). Catalysed by 4-hydroxyphenylpyruvate dioxygenase: LPB144_11030.
- 2-Phenylacetamide <=> Phenylacetic acid. 2-Phenylacetamide + H2O <=> Phenylacetic acid + Ammonia (R02540, EC 3.5.1.4). Catalysed by amidase: LPB144_05785.
- L-Phenylalanine <=> 2-Phenylacetamide. L-Phenylalanine + Oxygen <=> 2-Phenylacetamide + CO2 (R00698, EC 1.11.1.21). Catalysed by catalase-peroxidase: LPB144_05390.
- L-Phenylalanine <=> Phenethylamine. L-Phenylalanine <=> Phenethylamine + CO2 (R00699, EC 4.1.1.28). Catalysed by aromatic-L-amino-acid/L-tryptophan decarboxylase: LPB144_08905.
- L-Phenylalanine <=> L-Tyrosine. Tetrahydrobiopterin + L-Phenylalanine + Oxygen <=> Dihydrobiopterin + L-Tyrosine + H2O (R01795, EC 1.14.16.1). Catalysed by phenylalanine-4-hydroxylase: LPB144_08010.
- Mandelonitrile <=> Prunasin. Prunasin + H2O <=> Mandelonitrile + D-Glucose (R02558, EC 3.2.1.21). Catalysed by beta-glucosidase: LPB144_07410, LPB144_09710.
- Prunasin <=> Amygdalin. Prunasin + D-Glucose <=> Amygdalin + H2O (R02985, EC 3.2.1.21). Catalysed by beta-glucosidase: LPB144_07410, LPB144_09710.
- Quercetin <=> Isoquercitrin. Isoquercitrin + H2O <=> Quercetin + beta-D-Glucose (R13065, EC 3.2.1.21). Catalysed by beta-glucosidase: LPB144_07410, LPB144_09710.
- 4-Coumaryl alcohol <=> p-Hydroxyphenyl lignin (R04007, EC 1.11.1.21). Catalysed by catalase-peroxidase: LPB144_05390.
- Coniferyl alcohol <=> Guaiacyl lignin (R02596, EC 1.11.1.21). Catalysed by catalase-peroxidase: LPB144_05390.
- Sinapyl alcohol <=> Syringyl lignin (R03919, EC 1.11.1.21). Catalysed by catalase-peroxidase: LPB144_05390.
- Itaconate <=> Itaconyl-CoA. ATP + Itaconate + CoA <=> ADP + Orthophosphate + Itaconyl-CoA (R02404, EC 6.2.1.5). Catalysed by succinyl-CoA synthetase alpha subunit: LPB144_03175; succinyl-CoA synthetase beta subunit: LPB144_00950.
- Glycerone phosphate <=> Methylglyoxal. Glycerone phosphate <=> Methylglyoxal + Orthophosphate (R01016, EC 4.2.3.3). Catalysed by methylglyoxal synthase: LPB144_03465.
- GTP <=> Guanosine 3'-diphosphate 5'-triphosphate. ATP + GTP <=> AMP + Guanosine 3'-diphosphate 5'-triphosphate (R00429, EC 2.7.6.5). Catalysed by GTP diphosphokinase / guanosine-3',5'-bis(diphosphate) 3'-diphosphatase: LPB144_01080.
- Guanosine 3'-diphosphate 5'-triphosphate <=> Guanosine 3',5'-bis(diphosphate). Guanosine 3'-diphosphate 5'-triphosphate + H2O <=> Guanosine 3',5'-bis(diphosphate) + Orthophosphate (R03409, EC 3.6.1.11, 3.6.1.40). Catalysed by exopolyphosphatase / guanosine-5'-triphosphate,3'-diphosphate pyrophosphatase: LPB144_02875, LPB144_09565.
- Guanosine 3',5'-bis(diphosphate) <=> GDP. Guanosine 3',5'-bis(diphosphate) + H2O <=> GDP + Diphosphate (R00336, EC 3.1.7.2). Catalysed by GTP diphosphokinase / guanosine-3',5'-bis(diphosphate) 3'-diphosphatase: LPB144_01080.
- GDP <=> GTP. GTP + Pyruvate <=> GDP + Phosphoenolpyruvate (R00430, EC 2.7.1.40). Catalysed by pyruvate kinase: LPB144_10075.
- Xanthosine 5'-phosphate <=> Xanthosine. Xanthosine 5'-phosphate + H2O <=> Xanthosine + Orthophosphate (R02719, EC 3.1.3.5). Catalysed by 5'-nucleotidase: LPB144_00540; 5'/3'-nucleotidase: LPB144_11900.
- Xanthosine <=> Xanthine. Xanthosine + Orthophosphate <=> Xanthine + alpha-D-Ribose 1-phosphate (R02297, EC 2.4.2.1). Catalysed by purine-nucleoside phosphorylase: LPB144_09095; purine-nucleoside phosphorylase: LPB144_01320.
- dGTP <=> dGMP. dGTP + H2O <=> dGMP + Diphosphate (R01855, EC 3.6.1.-). Catalysed by XTP/dITP diphosphohydrolase: LPB144_04410.
- dGTP <=> Deoxyguanosine. dGTP + H2O <=> Deoxyguanosine + Triphosphate (R01856, EC 3.1.5.1). Catalysed by dGTPase: LPB144_09685.
- Deoxyguanosine <=> dGMP. dGMP + H2O <=> Deoxyguanosine + Orthophosphate (R01968, EC 3.1.3.5). Catalysed by 5'-nucleotidase: LPB144_00540; 5'/3'-nucleotidase: LPB144_11900.
- Deoxyguanosine <=> Guanine. Deoxyguanosine + Orthophosphate <=> Guanine + 2-Deoxy-D-ribose 1-phosphate (R01969, EC 2.4.2.1). Catalysed by purine-nucleoside phosphorylase: LPB144_09095; purine-nucleoside phosphorylase: LPB144_01320.
- Dihydrofolate <=> Folate. Dihydrofolate + NAD+ <=> Folate + NADH + H+ (R02235, EC 1.5.1.3). Catalysed by dihydrofolate reductase: LPB144_07810.
- Folate <=> Tetrahydrofolate. Tetrahydrofolate + 2 NAD+ <=> Folate + 2 NADH + 2 H+ (R00937, EC 1.5.1.3). Catalysed by dihydrofolate reductase: LPB144_07810.
- Folinic acid <=> 5,10-Methenyltetrahydrofolate. ATP + Folinic acid + H+ <=> ADP + Orthophosphate + 5,10-Methenyltetrahydrofolate (R02301, EC 6.3.3.2). Catalysed by 5-formyltetrahydrofolate cyclo-ligase: LPB144_10995.
- Tetrahydrofolate <=> 10-Formyltetrahydrofolate. L-Methionyl-tRNA + 10-Formyltetrahydrofolate <=> Tetrahydrofolate + N-Formylmethionyl-tRNA (R03940, EC 2.1.2.9). Catalysed by methionyl-tRNA formyltransferase: LPB144_02060, LPB144_04305.
- Tetrahydrofolate <=> 5,10-Methenyltetrahydrofolate. 5'-Phosphoribosylglycinamide + 5,10-Methenyltetrahydrofolate + H2O <=> 5'-Phosphoribosyl-N-formylglycinamide + Tetrahydrofolate (R04326, EC 2.1.2.2). Catalysed by phosphoribosylglycinamide formyltransferase 1: LPB144_10100.
- Folate <=> Tetrahydrofolate. Tetrahydrofolate + 2 NADP+ <=> Folate + 2 NADPH + 2 H+ (R00940, EC 1.5.1.3). Catalysed by dihydrofolate reductase: LPB144_07810.
- Dihydrofolate <=> Folate. Dihydrofolate + NADP+ <=> Folate + NADPH + H+ (R02236, EC 1.5.1.3). Catalysed by dihydrofolate reductase: LPB144_07810.
- L-Methionine <=> Methanethiol. O-Acetyl-L-homoserine + Methanethiol <=> L-Methionine + Acetate (R00651, EC 2.5.1.49). Catalysed by O-acetylhomoserine (thiol)-lyase: LPB144_07645.
- Adenosine <=> Adenine. Adenosine + Orthophosphate <=> Adenine + alpha-D-Ribose 1-phosphate (R01561, EC 2.4.2.1). Catalysed by purine-nucleoside phosphorylase: LPB144_09095; purine-nucleoside phosphorylase: LPB144_01320.
- AMP <=> Adenine. AMP + Diphosphate <=> Adenine + 5-Phospho-alpha-D-ribose 1-diphosphate (R00190, EC 2.4.2.7). Catalysed by adenine phosphoribosyltransferase: LPB144_07030.
- dATP <=> dADP. dATP + Pyruvate <=> dADP + Phosphoenolpyruvate (R01138, EC 2.7.1.40). Catalysed by pyruvate kinase: LPB144_10075.
- dADP <=> dAMP. ATP + dAMP <=> ADP + dADP (R01547, EC 2.7.4.3). Catalysed by adenylate kinase: LPB144_12305.
- dAMP <=> Deoxyadenosine. dAMP + H2O <=> Deoxyadenosine + Orthophosphate (R02088, EC 3.1.3.5). Catalysed by 5'-nucleotidase: LPB144_00540; 5'/3'-nucleotidase: LPB144_11900.
- Deoxyadenosine <=> Adenine. Deoxyadenosine + Orthophosphate <=> Adenine + 2-Deoxy-D-ribose 1-phosphate (R02557, EC 2.4.2.1). Catalysed by purine-nucleoside phosphorylase: LPB144_09095; purine-nucleoside phosphorylase: LPB144_01320.
- dAMP <=> Deoxyadenosine. ATP + Deoxyadenosine <=> ADP + dAMP (R02089, EC 2.7.1.76). Catalysed by deoxyadenosine/deoxycytidine kinase: LPB144_07690.
- L-Methionine <=> Methanethiol. L-Methionine + H2O <=> Methanethiol + Ammonia + 2-Oxobutanoate (R00654, EC 4.4.1.11). Catalysed by methionine-gamma-lyase: LPB144_01495.
- L-Methionine <=> L-Methionine S-oxide. L-Methionine + Thioredoxin disulfide + H2O <=> L-Methionine S-oxide + Thioredoxin (R02025, EC 1.8.4.14). Catalysed by L-methionine (R)-S-oxide reductase: LPB144_11945.
- Cob(I)yrinate a,c diamide <=> Adenosyl cobyrinate a,c diamide. Cob(I)yrinate a,c diamide + ATP <=> Adenosyl cobyrinate a,c diamide + Triphosphate (R05220, EC 2.5.1.17). Catalysed by cob(I)alamin adenosyltransferase: LPB144_06765.
- 1-(5'-Phosphoribosyl)-5-amino-4-imidazolecarboxamide <=> 5-Amino-4-imidazolecarboxyamide. 1-(5'-Phosphoribosyl)-5-amino-4-imidazolecarboxamide + Diphosphate <=> 5-Amino-4-imidazolecarboxyamide + 5-Phospho-alpha-D-ribose 1-diphosphate (R04378, EC 2.4.2.7). Catalysed by adenine phosphoribosyltransferase: LPB144_07030.
- Hypoxanthine <=> Deoxyinosine. Deoxyinosine + Orthophosphate <=> Hypoxanthine + 2-Deoxy-D-ribose 1-phosphate (R02748, EC 2.4.2.1). Catalysed by purine-nucleoside phosphorylase: LPB144_09095; purine-nucleoside phosphorylase: LPB144_01320.
- Dimethylallyl diphosphate <=> tRNA containing 6-isopentenyladenosine. Dimethylallyl diphosphate + tRNA adenine <=> Diphosphate + tRNA containing 6-isopentenyladenosine (R01122, EC 2.5.1.75). Catalysed by tRNA dimethylallyltransferase: LPB144_00625.
- 3-Methyl-2-oxobutanoic acid <=> L-Valine. L-Valine + H2O + NAD+ <=> 3-Methyl-2-oxobutanoic acid + Ammonia + NADH + H+ (R01434, EC 1.4.1.9). Catalysed by leucine dehydrogenase: LPB144_00125.
- 3-Methyl-2-oxobutanoic acid <=> [Dihydrolipoyllysine-residue (2-methylpropanoyl)transferase] S-(2-methylpropanoyl)dihydrolipoyllysine. 3-Methyl-2-oxobutanoic acid + Enzyme N6-(lipoyl)lysine <=> [Dihydrolipoyllysine-residue (2-methylpropanoyl)transferase] S-(2-methylpropanoyl)dihydrolipoyllysine + CO2 (R01701, EC 1.2.4.4). Catalysed by 2-oxoisovalerate dehydrogenase E1 component: LPB144_03590.
- 2-Oxobutanoate <=> 2-(alpha-Hydroxypropyl)thiamine diphosphate. 2-Oxobutanoate + Thiamin diphosphate <=> 2-(alpha-Hydroxypropyl)thiamine diphosphate + CO2 (R10996, EC 1.2.4.4). Catalysed by 2-oxoisovalerate dehydrogenase E1 component: LPB144_03590.
- 2-(alpha-Hydroxypropyl)thiamine diphosphate <=> Enzyme N6-(S-propyldihydrolipoyl)lysine. 2-(alpha-Hydroxypropyl)thiamine diphosphate + Enzyme N6-(lipoyl)lysine <=> Enzyme N6-(S-propyldihydrolipoyl)lysine + Thiamin diphosphate (R10997, EC 1.2.4.4). Catalysed by 2-oxoisovalerate dehydrogenase E1 component: LPB144_03590.
- (S)-3-Methyl-2-oxopentanoic acid <=> L-Isoleucine. L-Isoleucine + NAD+ + H2O <=> (S)-3-Methyl-2-oxopentanoic acid + Ammonia + NADH + H+ (R02196, EC 1.4.1.9). Catalysed by leucine dehydrogenase: LPB144_00125.
- (S)-3-Methyl-2-oxopentanoic acid <=> [Dihydrolipoyllysine-residue (2-methylpropanoyl)transferase] S-(2-methylbutanoyl)dihydrolipoyllysine. (S)-3-Methyl-2-oxopentanoic acid + Enzyme N6-(lipoyl)lysine <=> [Dihydrolipoyllysine-residue (2-methylpropanoyl)transferase] S-(2-methylbutanoyl)dihydrolipoyllysine + CO2 (R04225, EC 1.2.4.4). Catalysed by 2-oxoisovalerate dehydrogenase E1 component: LPB144_03590.
- D-Fructose <=> D-Fructose 6-phosphate. ATP + D-Fructose <=> ADP + D-Fructose 6-phosphate (R00760, EC 2.7.1.4). Catalysed by fructokinase: LPB144_08935, LPB144_09760.
- D-Fructose 1-phosphate <=> Glycerone phosphate. D-Fructose 1-phosphate <=> Glycerone phosphate + D-Glyceraldehyde (R02568, EC 4.1.2.13). Catalysed by fructose-bisphosphate aldolase, class II: LPB144_07315.
- alpha-D-Glucose <=> beta-D-Glucose (R01602, EC 5.1.3.3). Catalysed by aldose 1-epimerase: LPB144_01545.
- beta-D-Glucose <=> beta-D-Glucose 6-phosphate. Polyphosphate + beta-D-Glucose <=> Polyphosphate + beta-D-Glucose 6-phosphate (R02187, EC 2.7.1.63). Catalysed by polyphosphate glucokinase: LPB144_00060, LPB144_13325.
- alpha-D-Glucose <=> Dextrin. Dextrin + H2O <=> D-Glucose + Dextrin (R01791, EC 3.2.1.3). Catalysed by glucan 1,4-alpha-glucosidase: LPB144_09845.
- CTP <=> CMP. CTP + H2O <=> CMP + Diphosphate (R00515, EC 3.6.1.-). Catalysed by nucleoside triphosphate pyrophosphatase: LPB144_02975.
- CMP <=> Cytidine. CMP + H2O <=> Cytidine + Orthophosphate (R00511, EC 3.1.3.5). Catalysed by 5'-nucleotidase: LPB144_00540; 5'/3'-nucleotidase: LPB144_11900.
- Cytidine <=> Uridine. Cytidine + H2O <=> Uridine + Ammonia (R01878, EC 3.5.4.5). Catalysed by cytidine deaminase: LPB144_12200.
- CMP <=> Cytidine. ATP + Cytidine <=> ADP + CMP (R00513, EC 2.7.1.48). Catalysed by uridine kinase: LPB144_01235.
- CMP <=> Cytidine. UTP + Cytidine <=> UDP + CMP (R00516). Catalysed by uridine kinase: LPB144_01235.
- CMP <=> Cytidine. GTP + Cytidine <=> GDP + CMP (R00517, EC 2.7.1.48). Catalysed by uridine kinase: LPB144_01235.
- CMP <=> Cytidine. dATP + Cytidine <=> dADP + CMP (R01548). Catalysed by uridine kinase: LPB144_01235.
- CMP <=> Cytidine. dGTP + Cytidine <=> dGDP + CMP (R02091). Catalysed by uridine kinase: LPB144_01235.
- CMP <=> Cytidine. dCTP + Cytidine <=> dCDP + CMP (R02371). Catalysed by uridine kinase: LPB144_01235.
- CMP <=> Cytidine. dUTP + Cytidine <=> dUDP + CMP (R02372). Catalysed by uridine kinase: LPB144_01235.
- CDP <=> CMP. ATP + CMP <=> ADP + CDP (R00512, EC 2.7.4.25). Catalysed by CMP/dCMP kinase: LPB144_02775.
- dUMP <=> dCMP. dCMP + H2O <=> dUMP + Ammonia (R01663, EC 3.5.4.12). Catalysed by dCMP deaminase: LPB144_09645.
- D-Proline <=> 1-Pyrroline-2-carboxylate. D-Proline + Oxygen <=> 1-Pyrroline-2-carboxylate + Hydrogen peroxide (R02894, EC 1.4.3.3). Catalysed by D-amino-acid oxidase: LPB144_05280.
- L-Serine <=> Dehydroalanine. L-Serine <=> Dehydroalanine + H2O (R00590, EC 4.3.1.17). Catalysed by L-serine dehydratase: LPB144_01830.
- L-Serine <=> L-Cysteine. L-Serine + Hydrogen sulfide <=> L-Cysteine + H2O (R00891, EC 4.2.1.22). Catalysed by cystathionine beta-synthase: LPB144_03055, LPB144_06450.
- L-Serine <=> 5,10-Methylenetetrahydromethanopterin. L-Serine + 5,6,7,8-Tetrahydromethanopterin <=> 5,10-Methylenetetrahydromethanopterin + Glycine + H2O (R09099, EC 2.1.2.1). Catalysed by glycine hydroxymethyltransferase: glyA.
- Chitobiose <=> N-Acetyl-D-glucosamine. Chitobiose + H2O <=> 2 N-Acetyl-D-glucosamine (R00022, EC 3.2.1.52). Catalysed by beta-N-acetylhexosaminidase: LPB144_03505.
- Uroporphyrinogen I <=> Coproporphyrinogen I. Uroporphyrinogen I <=> Coproporphyrinogen I + 4 CO2 (R04972, EC 4.1.1.37). Catalysed by uroporphyrinogen decarboxylase: LPB144_10780.
- Protoporphyrin <=> Magnesium protoporphyrin. ATP + Protoporphyrin + Magnesium cation + H2O <=> ADP + Orthophosphate + Magnesium protoporphyrin + 2 H+ (R03877, EC 6.6.1.1). Catalysed by magnesium chelatase subunit I: LPB144_02245.
- Heme <=> Heme O. Heme + H2O + trans,trans-Farnesyl diphosphate <=> Heme O + Diphosphate (R07411, EC 2.5.1.141). Catalysed by heme o synthase: LPB144_08205.
- Heme O <=> Heme A. Heme O + H2O + 2 Acceptor <=> Heme A + 2 Reduced acceptor (R07412, EC 1.17.99.9). Catalysed by heme a synthase: LPB144_05985.
- Hydroxyproline <=> L-1-Pyrroline-3-hydroxy-5-carboxylate. Hydroxyproline + NAD+ <=> L-1-Pyrroline-3-hydroxy-5-carboxylate + NADH + H+ (R03291, EC 1.5.1.2). Catalysed by pyrroline-5-carboxylate reductase: LPB144_01750, LPB144_02295.
- Hydroxyproline <=> L-1-Pyrroline-3-hydroxy-5-carboxylate. Hydroxyproline + NADP+ <=> L-1-Pyrroline-3-hydroxy-5-carboxylate + NADPH + H+ (R03293, EC 1.5.1.2). Catalysed by pyrroline-5-carboxylate reductase: LPB144_01750, LPB144_02295.
- alpha-D-Ribose 1-phosphate <=> D-Ribose 5-phosphate (R01057, EC 5.4.2.2). Catalysed by phosphoglucomutase: LPB144_04580.
- UMP <=> UTP. UTP + H2O <=> UMP + Diphosphate (R00662, EC 3.6.1.-). Catalysed by nucleoside triphosphate pyrophosphatase: LPB144_02975.
- UMP <=> Uridine. UMP + H2O <=> Uridine + Orthophosphate (R00963, EC 3.1.3.5). Catalysed by 5'-nucleotidase: LPB144_00540; 5'/3'-nucleotidase: LPB144_11900.
- UMP <=> Uracil. UMP + Diphosphate <=> Uracil + 5-Phospho-alpha-D-ribose 1-diphosphate (R00966, EC 2.4.2.9). Catalysed by uracil phosphoribosyltransferase: LPB144_03765; pyrimidine operon attenuation protein / uracil phosphoribosyltransferase: LPB144_00290, LPB144_02805.
- UMP <=> Uridine. UTP + Uridine <=> UDP + UMP (R00967). Catalysed by uridine kinase: LPB144_01235.
- UMP <=> Uridine. GTP + Uridine <=> GDP + UMP (R00968, EC 2.7.1.48). Catalysed by uridine kinase: LPB144_01235.
- UMP <=> Uridine. ITP + Uridine <=> IDP + UMP (R00970). Catalysed by uridine kinase: LPB144_01235.
- UMP <=> Uridine. dGTP + Uridine <=> dGDP + UMP (R01880). Catalysed by uridine kinase: LPB144_01235.
- UMP <=> Uridine. dTTP + Uridine <=> dTDP + UMP (R02097). Catalysed by uridine kinase: LPB144_01235.
- UMP <=> Uridine. dCTP + Uridine <=> dCDP + UMP (R02327). Catalysed by uridine kinase: LPB144_01235.
- UMP <=> Uridine. dUTP + Uridine <=> dUDP + UMP (R02332). Catalysed by uridine kinase: LPB144_01235.
- Thiamin diphosphate <=> Thiamin monophosphate. Thiamin diphosphate + H2O <=> Thiamin monophosphate + Orthophosphate (R00615, EC 3.6.1.-). Catalysed by ribosome biogenesis GTPase / thiamine phosphate phosphatase: LPB144_07525.
- Thiamin diphosphate <=> Thiamin triphosphate. Thiamin diphosphate + ADP <=> Thiamin triphosphate + AMP (R11319, EC 2.7.4.3). Catalysed by adenylate kinase: LPB144_12305.
- 2-Polyprenyl-6-methoxy-1,4-benzoquinone <=> 2-Polyprenyl-3-methyl-6-methoxy-1,4-benzoquinone. 2-Polyprenyl-6-methoxy-1,4-benzoquinone + S-Adenosyl-L-methionine <=> 2-Polyprenyl-3-methyl-6-methoxy-1,4-benzoquinone + S-Adenosyl-L-homocysteine (R08774). Catalysed by demethylmenaquinone methyltransferase / 2-methoxy-6-polyprenyl-1,4-benzoquinol methylase: LPB144_07295.
- Links Ubiquinol and Ubiquinone. 2 Ubiquinol + Oxygen + 4 H+ <=> 2 Ubiquinone + 2 H2O + 4 H+ (R11325, EC 7.1.1.7). Catalysed by cytochrome bd ubiquinol oxidase subunit I: LPB144_05030; cytochrome bd ubiquinol oxidase subunit II: LPB144_05025.
- meso-2,6-Diaminoheptanedioate <=> UDP-N-acetylmuramoyl-L-alanyl-gamma-D-glutamyl-meso-2,6-diaminopimelate. ATP + UDP-N-acetylmuramoyl-L-alanyl-D-glutamate + meso-2,6-Diaminoheptanedioate <=> ADP + Orthophosphate + UDP-N-acetylmuramoyl-L-alanyl-gamma-D-glutamyl-meso-2,6-diaminopimelate (R02788, EC 6.3.2.13). Catalysed by UDP-N-acetylmuramoyl-L-alanyl-D-glutamate--2,6-diaminopimelate ligase: LPB144_12765.
- UDP-N-acetylmuramoyl-L-alanyl-gamma-D-glutamyl-meso-2,6-diaminopimelate <=> UDP-N-acetylmuramoyl-L-alanyl-D-glutamyl-6-carboxy-L-lysyl-D-alanyl-D-alanine. ATP + UDP-N-acetylmuramoyl-L-alanyl-gamma-D-glutamyl-meso-2,6-diaminopimelate + D-Alanyl-D-alanine <=> ADP + Orthophosphate + UDP-N-acetylmuramoyl-L-alanyl-D-glutamyl-6-carboxy-L-lysyl-D-alanyl-D-alanine (R04617, EC 6.3.2.10). Catalysed by UDP-N-acetylmuramoyl-tripeptide--D-alanyl-D-alanine ligase: LPB144_12185.
- UDP-N-acetylmuramoyl-L-alanyl-D-glutamyl-6-carboxy-L-lysyl-D-alanyl-D-alanine <=> Undecaprenyl-diphospho-N-acetylmuramoyl-L-alanyl-D-glutamyl-meso-2,6-diaminopimeloyl-D-alanyl-D-alanine. UDP-N-acetylmuramoyl-L-alanyl-D-glutamyl-6-carboxy-L-lysyl-D-alanyl-D-alanine + di-trans,poly-cis-Undecaprenyl phosphate <=> UMP + Undecaprenyl-diphospho-N-acetylmuramoyl-L-alanyl-D-glutamyl-meso-2,6-diaminopimeloyl-D-alanyl-D-alanine (R05630, EC 2.7.8.13). Catalysed by phospho-N-acetylmuramoyl-pentapeptide-transferase: LPB144_12770.
- Undecaprenyl-diphospho-N-acetylmuramoyl-L-alanyl-D-glutamyl-meso-2,6-diaminopimeloyl-D-alanyl-D-alanine <=> Undecaprenyl-diphospho-N-acetylmuramoyl-(N-acetylglucosamine)-L-alanyl-D-glutamyl-meso-2,6-diaminopimeloyl-D-alanyl-D-alanine. Undecaprenyl-diphospho-N-acetylmuramoyl-L-alanyl-D-glutamyl-meso-2,6-diaminopimeloyl-D-alanyl-D-alanine + UDP-N-acetyl-alpha-D-glucosamine <=> Undecaprenyl-diphospho-N-acetylmuramoyl-(N-acetylglucosamine)-L-alanyl-D-glutamyl-meso-2,6-diaminopimeloyl-D-alanyl-D-alanine + UDP (R05032, EC 2.4.1.227). Catalysed by UDP-N-acetylglucosamine--N-acetylmuramyl-(pentapeptide) pyrophosphoryl-undecaprenol N-acetylglucosamine transferase: LPB144_12785.
- Sucrose <=> D-Glucose + D-Fructose. Sucrose + H2O <=> D-Fructose + D-Glucose (R00801, EC 3.2.1.20, 3.2.1.26). Catalysed by alpha-glucosidase: LPB144_11735; beta-fructofuranosidase: LPB144_09790.
- alpha,alpha-Trehalose <=> D-Glucose. alpha,alpha-Trehalose + H2O <=> 2 D-Glucose (R00010, EC 3.2.1.28). Catalysed by alpha,alpha-trehalase: LPB144_00965.
- UDP-glucose <=> alpha,alpha'-Trehalose 6-phosphate. UDP-glucose + alpha-D-Glucose 6-phosphate <=> UDP + alpha,alpha'-Trehalose 6-phosphate (R02737, EC 2.4.1.15). Catalysed by trehalose 6-phosphate synthase/phosphatase: LPB144_04650.
- alpha,alpha'-Trehalose 6-phosphate <=> alpha,alpha-Trehalose. alpha,alpha'-Trehalose 6-phosphate + H2O <=> alpha,alpha-Trehalose + Orthophosphate (R02778, EC 3.1.3.12). Catalysed by trehalose 6-phosphate synthase/phosphatase: LPB144_04650.
- Cellobiose <=> D-Glucose. Cellobiose + H2O <=> 2 D-Glucose (R00306, EC 3.2.1.21). Catalysed by beta-glucosidase: LPB144_07410, LPB144_09710.
- Cellodextrin <=> Cellobiose. Cellodextrin + (n-2) H2O <=> (n-2) D-Glucose + Cellobiose (R02887, EC 3.2.1.21). Catalysed by beta-glucosidase: LPB144_07410, LPB144_09710.
- beta-D-Glucoside <=> D-Glucose. beta-D-Glucoside + H2O <=> D-Glucose + ROH (R03527, EC 3.2.1.21). Catalysed by beta-glucosidase: LPB144_07410, LPB144_09710.
- O-Succinyl-L-homoserine <=> L-Homocysteine. O-Succinyl-L-homoserine + Hydrogen sulfide <=> L-Homocysteine + Succinate (R01288, EC 2.5.1.-). Catalysed by O-succinylhomoserine sulfhydrylase: LPB144_07635.
- (Indol-3-yl)acetamide <=> Indole-3-acetate. (Indol-3-yl)acetamide + H2O <=> Indole-3-acetate + Ammonia (R03096, EC 3.5.1.4). Catalysed by amidase: LPB144_05785.
- L-Formylkynurenine <=> Formylanthranilate. L-Formylkynurenine + H2O <=> Formylanthranilate + L-Alanine (R03936, EC 3.7.1.3). Catalysed by kynureninase: LPB144_12975.
- Anthranilate <=> L-Kynurenine. L-Kynurenine + H2O <=> Anthranilate + L-Alanine (R00987, EC 3.7.1.3). Catalysed by kynureninase: LPB144_12975.
